SRR9206100.asm1 (Gibbons-Lab/2021_microbiome_course_data): Xenobiotic tolerance
Organism: an organism or community that the file does not name
11 reactions and 3 genes.
The model file names no subsystems; reactions are grouped by the subsystem or pathway that their identifiers have in BiGG, VMH, KEGG or MetaCyc, so a group may be only a fragment of its pathway.

1. TNT nitroreductase 4 Hydroxylamino 2 6 dinitrotoluene (TNTR1)
   H+ + 2 NADPH + 2 4 6 Trinitrotoluene → 4 Hydroxylamino 2 6 dinitrotoluene + H2O + 2 NADP+  (cytosol)
   Genes: k141_38_4

2. 2 4 6 dinitrotoluene meisenheimer dihydrideTNT derived hydroxylamines condensation (TNTHAC1)
   4 Hydroxylamino 2 6 dinitrotoluene + 2 4 6 trinitrotoluene Meisenheimer dihydride complex → N N bis 3 5 dinitrotolyl amine + H2O + Nitrite  (cytosol)
   Genes: none (spontaneous)

3. N N bis 3 5 dinitrotolyl  amine extrusion pump (DNTAep)
   N N bis 3 5 dinitrotolyl amine [cytosol] + H+ [periplasm] → N N bis 3 5 dinitrotolyl amine [extracellular space] + H+ [cytosol]
   Genes: k141_135_6 and k141_59_127

4. TNT nitroreductase 4 Hydroxylamino 2 6 dinitrotoluene (TNTR1x)
   H+ + 2 NADH + 2 4 6 Trinitrotoluene → 4 Hydroxylamino 2 6 dinitrotoluene + H2O + 2 NAD+  (cytosol)
   Genes: k141_38_4

5. TNT nitroreductase 2 Hydroxylamino 4 6 dinitrotoluene (TNTR2)
   H+ + 2 NADPH + 2 4 6 Trinitrotoluene → 2 Hydroxylamino 4 6 dinitrotoluene + H2O + 2 NADP+  (cytosol)
   Genes: k141_38_4

6. 2 4 6 dinitrotoluene meisenheimer dihydrideTNT derived hydroxylamines condensation (TNTHAC2)
   2 Hydroxylamino 4 6 dinitrotoluene + 2 4 6 trinitrotoluene Meisenheimer dihydride complex → N 2 methyl 3 5 dinitrophenyl 4 methyl 3 5 dinitroaniline + H2O + Nitrite  (cytosol)
   Genes: none (spontaneous)

7. N  2 methyl 3 5 dinitrophenyl  4 methyl 3 5 dinitroaniline extrusion pump (MDNTHAep)
   N 2 methyl 3 5 dinitrophenyl 4 methyl 3 5 dinitroaniline [cytosol] + H+ [periplasm] → N 2 methyl 3 5 dinitrophenyl 4 methyl 3 5 dinitroaniline [extracellular space] + H+ [cytosol]
   Genes: k141_135_6 and k141_59_127

8. TNT nitroreductase 2 Hydroxylamino 4 6 dinitrotoluene (TNTR2x)
   H+ + 2 NADH + 2 4 6 Trinitrotoluene → 2 Hydroxylamino 4 6 dinitrotoluene + H2O + 2 NAD+  (cytosol)
   Genes: k141_38_4

9. TNT nitroreductase Meisenheimer monohydride complex forming (TNTR3)
   H+ + NADPH + 2 2 4 6 Trinitrotoluene → NADP+ + 2 2 4 6 Trinitrotoluene Meisenheimer monohydride complex  (cytosol)

10. TNT nitroreductase Meisenheimer dihydride complex forming (TNTR4)
   H+ + NADPH + 2 2 4 6 Trinitrotoluene Meisenheimer monohydride complex → NADP+ + 2 2 4 6 trinitrotoluene Meisenheimer dihydride complex  (cytosol)

11. 2 4 6 trinitrotoluene extrusion pump (TNTep)
   H+ [periplasm] + 2 4 6 Trinitrotoluene [cytosol] → H+ [cytosol] + 2 4 6 Trinitrotoluene [extracellular space]
   Genes: k141_135_6 and k141_59_127

Genes: k141_135_6, k141_59_127, k141_38_4